A KEGG organism pathway
Organism: Francisella philomiragia GA01-2801 (Prokaryotes > Bacteria > other Gammaproteobacteria > Francisella)
The steps and any description are KEGG's general ones. This genome's genes are matched to them by orthology.

[Reaction sequence 1]
1. Pantothenate => D-4'-Phosphopantothenate. ATP + Pantothenate <=> ADP + D-4'-Phosphopantothenate (R03018, EC 2.7.1.33). Catalysed by type III pantothenate kinase: coaX (LA02_1004), coaX (LA02_660).
2. D-4'-Phosphopantothenate => (R)-4'-Phosphopantothenoyl-L-cysteine. CTP + D-4'-Phosphopantothenate + L-Cysteine <=> CMP + Diphosphate + (R)-4'-Phosphopantothenoyl-L-cysteine (R04231, EC 6.3.2.5). Catalysed by phosphopantothenoylcysteine decarboxylase / phosphopantothenate---cysteine ligase: coaBC (LA02_1299).
3. (R)-4'-Phosphopantothenoyl-L-cysteine => Pantetheine 4'-phosphate. (R)-4'-Phosphopantothenoyl-L-cysteine <=> Pantetheine 4'-phosphate + CO2 (R03269, EC 4.1.1.36). Catalysed by phosphopantothenoylcysteine decarboxylase / phosphopantothenate---cysteine ligase: coaBC.
4. Pantetheine 4'-phosphate <=> Dephospho-CoA. ATP + Pantetheine 4'-phosphate <=> Diphosphate + Dephospho-CoA (R03035, EC 2.7.7.3). Catalysed by pantetheine-phosphate adenylyltransferase: coaD (LA02_1744).
5. Dephospho-CoA => CoA. ATP + Dephospho-CoA <=> ADP + CoA (R00130, EC 2.7.1.24). Catalysed by dephospho-CoA kinase: coaE (LA02_802).

[Reaction sequence 2]
1. L-Valine <=> 3-Methyl-2-oxobutanoic acid. L-Valine + 2-Oxoglutarate <=> 3-Methyl-2-oxobutanoic acid + L-Glutamate (R01214, EC 2.6.1.42). Catalysed by branched-chain amino acid aminotransferase: ilvE (LA02_507).
2. 3-Methyl-2-oxobutanoic acid => 2-Dehydropantoate. 5,10-Methylenetetrahydrofolate + 3-Methyl-2-oxobutanoic acid + H2O <=> Tetrahydrofolate + 2-Dehydropantoate (R01226, EC 2.1.2.11). Catalysed by 3-methyl-2-oxobutanoate hydroxymethyltransferase: panB (LA02_1007).
3. 2-Dehydropantoate <=> (R)-Pantoate. (R)-Pantoate + NADP+ <=> 2-Dehydropantoate + NADPH + H+ (R02472, EC 1.1.1.169). Catalysed by 2-dehydropantoate 2-reductase: LA02_1008.
4. New starting compound: L-Aspartate => beta-Alanine. L-Aspartate <=> beta-Alanine + CO2 (R00489, EC 4.1.1.11). Catalysed by aspartate 1-decarboxylase: panD (LA02_1005).
5. (R)-Pantoate + beta-Alanine => Pantothenate. ATP + (R)-Pantoate + beta-Alanine <=> AMP + Diphosphate + Pantothenate (R02473, EC 6.3.2.1). Catalysed by pantoate--beta-alanine ligase: panC (LA02_1006).

[Further reactions]
CoA + Apo-[acyl-carrier protein] => Acyl-carrier protein + Adenosine 3',5'-bisphosphate. CoA + Apo-[acyl-carrier protein] <=> Adenosine 3',5'-bisphosphate + Acyl-carrier protein (R01625, EC 2.7.8.-). Catalysed by 4'-phosphopantetheinyl transferase: LA02_350.
Pyruvate => (S)-2-Acetolactate. (S)-2-Acetolactate + CO2 <=> 2 Pyruvate (R00226, EC 2.2.1.6). Catalysed by acetolactate synthase I/II/III large subunit: ilvB (LA02_1692); acetolactate synthase I/III small subunit: LA02_1691.
(S)-2-Acetolactate => (R)-2,3-Dihydroxy-3-methylbutanoate. (R)-2,3-Dihydroxy-3-methylbutanoate + NADP+ <=> (S)-2-Acetolactate + NADPH + H+ (R04439, EC 1.1.1.86). Catalysed by ketol-acid reductoisomerase: ilvC (LA02_1690).
(R)-2,3-Dihydroxy-3-methylbutanoate => 3-Methyl-2-oxobutanoic acid. (R)-2,3-Dihydroxy-3-methylbutanoate <=> 3-Methyl-2-oxobutanoic acid + H2O (R04441, EC 4.2.1.9). Catalysed by dihydroxy-acid dehydratase: ilvD (LA02_1693).
Pantetheine => Pantetheine 4'-phosphate. ATP + Pantetheine <=> ADP + Pantetheine 4'-phosphate (R02971, EC 2.7.1.33). Catalysed by type III pantothenate kinase: coaX.
N-((R)-Pantothenoyl)-L-cysteine => (R)-4'-Phosphopantothenoyl-L-cysteine. ATP + N-((R)-Pantothenoyl)-L-cysteine <=> ADP + (R)-4'-Phosphopantothenoyl-L-cysteine (R04391, EC 2.7.1.33). Catalysed by type III pantothenate kinase: coaX.

Name of this pathway: Pantothenate and CoA biosynthesis - Francisella philomiragia GA01-2801
KEGG pathway fpj00770
Class: Metabolism > Metabolism of cofactors and vitamins

[Modules complete in this genome]
Valine/isoleucine biosynthesis, pyruvate => valine / 2-oxobutanoate => isoleucine (M00019)
Coenzyme A biosynthesis, pantothenate => CoA (M00120)
